One subsystem of Core_model_1_0_0_alpha (Subasree514/Flux_Simulations), a genome-scale metabolic model of an organism or community that the file does not name: 23 reactions.

reaction | equation | compartment | EC | gene rule | PMID
MALIC-NAD-RXN:Malate dehydrogenase (oxaloacetate decarboxylating) | L-Malate + NAD => CARBON-DIOXIDE + Pyruvate + NADH | mitochondrion | 1.1.1.38 | - | -
3PGAREARR-RXN:Phosphoglycerate mutase | 3-Phosphoglycerate <=> 2-PG | cytoplasm | 5.4.2.1 | - | -
2PGADEHYDRAT-RXN:Phosphopyruvate hydratase | 2-PG <=> H2O + PHOSPHO-ENOL-PYRUVATE | cytoplasm | 4.2.1.11 | - | -
PEPCARBOX-RXN:Phosphoenolpyruvate carboxylase | H2CO3 + PHOSPHO-ENOL-PYRUVATE => Pi + OXALACETIC_ACID | cytoplasm | 4.1.1.31 | - | -
MALATE-DEH-RXN:Malate dehydrogenase | L-Malate + NAD <=> H+ + NADH + OXALACETIC_ACID | cytoplasm | 1.1.1.37 | - | -
PEPCARBOXYKIN-RXN:Phosphoenolpyruvate carboxykinase (ATP) | ATP + OXALACETIC_ACID => PHOSPHO-ENOL-PYRUVATE + CARBON-DIOXIDE + ADP | cytoplasm | 4.1.1.49 | - | -
3PGAREARR-RXN:Phosphoglycerate mutase | 3-Phosphoglycerate <=> 2-PG | plastid | 5.4.2.1 | - | -
2PGADEHYDRAT-RXN:Phosphopyruvate hydratase | 2-PG <=> H2O + PHOSPHO-ENOL-PYRUVATE | plastid | 4.2.1.11 | - | -
F16ALDOLASE-RXN:Fructose-bisphosphate aldolase | FRUCTOSE-16-DIPHOSPHATE <=> DIHYDROXY-ACETONE-PHOSPHATE + Glyceraldehyde3-phosphate | cytoplasm | 4.1.2.13 | - | -
GAPOXNPHOSPHN-RXN:Glyceraldehyde 3-phosphate dehydrogenase (phosphorylating) | Glyceraldehyde3-phosphate + Pi + NAD <=> H+ + NADH + 1,3-Bisphospho-D-glycerate | cytoplasm | 1.2.1.12 | - | -
PHOSGLYPHOS-RXN:Phosphoglycerate kinase | 3-Phosphoglycerate + ATP <=> ADP + 1,3-Bisphospho-D-glycerate | cytoplasm | 2.7.2.3 | - | -
F16ALDOLASE-RXN:Fructose-bisphosphate aldolase | FRUCTOSE-16-DIPHOSPHATE <=> Glyceraldehyde3-phosphate + DIHYDROXY-ACETONE-PHOSPHATE | plastid | 4.1.2.13 | - | -
GAPOXNPHOSPHN-RXN:Glyceraldehyde 3-phosphate dehydrogenase (phosphorylating) | Glyceraldehyde3-phosphate + Pi + NAD <=> H+ + NADH + 1,3-Bisphospho-D-glycerate | plastid | 1.2.1.12 | - | -
PHOSGLYPHOS-RXN:Phosphoglycerate kinase | ATP + 3-Phosphoglycerate <=> 1,3-Bisphospho-D-glycerate + ADP | plastid | 2.7.2.3 | - | -
F16BDEPHOS-RXN:Fructose-bisphosphatase | FRUCTOSE-16-DIPHOSPHATE + H2O => FRUCTOSE-6P + Pi | cytoplasm | 3.1.3.11 | - | -
PGLUCISOM-RXN:Glucose-6-phosphate isomerase | GLC-6-P <=> FRUCTOSE-6P | cytoplasm | 5.3.1.9 | - | -
F16BDEPHOS-RXN:Fructose-bisphosphatase | FRUCTOSE-16-DIPHOSPHATE + H2O => Pi + FRUCTOSE-6P | plastid | 3.1.3.11 | - | -
PGLUCISOM-RXN:Glucose-6-phosphate isomerase | GLC-6-P <=> FRUCTOSE-6P | plastid | 5.3.1.9 | - | -
MALATE-DEH-RXN:Malate dehydrogenase | L-Malate + NAD <=> OXALACETIC_ACID + H+ + NADH | mitochondrion | 1.1.1.37 | - | -
MALATE-DEH-RXN:Malate dehydrogenase | L-Malate + NAD <=> H+ + NADH + OXALACETIC_ACID | plastid | 1.1.1.37 | - | -
MALATE-DEH-RXN:Malate dehydrogenase | L-Malate + NAD <=> H+ + NADH + OXALACETIC_ACID | peroxisome | 1.1.1.37 | - | -
MALIC-NADP-RXN:Malate dehydrogenase (oxaloacetate decarboxylating) (NADP+) | L-Malate + NADP => NADPH + CARBON-DIOXIDE + Pyruvate | cytoplasm | 1.1.1.40 | - | -
MALIC-NADP-RXN:Malate dehydrogenase (oxaloacetate decarboxylating) (NADP+) | L-Malate + NADP => Pyruvate + CARBON-DIOXIDE + NADPH | plastid | 1.1.1.40 | - | -

Subsystem: Gluconeogenesis